One subsystem of C_symbiosum (DriesClose/Validation-PaRMMoSaHN), a genome-scale metabolic model of an organism or community that the file does not name: 5 reactions and 8 genes.

1. N-Acetyl-D-glucosamine-6-phosphate amidohydrolase, EC 3.5.1.25, 3.5.1.80
   H2O + N-Acetyl-D-glucosamine 6-phosphate => Acetate + D-Glucosamine phosphate  (cytosol)
   Genes: NOEMGP_12120
   KEGG R02059; MetaNetX MNXR95528

2. N-Acetyl-D-galactosamine 6-phosphate amidohydrolase, EC 3.5.1.25, 3.5.1.80
   H2O + N-Acetyl-D-galactosamine 6-phosphate <=> Acetate + D-Galactosamine 6-phosphate  (cytosol)
   Genes: NOEMGP_12120
   KEGG R05168; MetaNetX MNXR109369

3. rxn11877, EC 5.3.1.-
   H2O + D-Galactosamine 6-phosphate => H+ + NH3 + D-Tagatose 6-phosphate  (cytosol)
   Genes: NOEMGP_12120
   KEGG R08365; MetaNetX MNXR99931

4. ATP:D-tagatose-6-phosphate 1-phosphotransferase, EC 2.7.1.11
   ATP + D-Tagatose 6-phosphate => H+ + ADP + D-Tagatose 1,6-biphosphate  (cytosol)
   Genes: NOEMGP_07300 or NOEMGP_12630 or NOEMGP_18635
   KEGG R03236; MetaNetX MNXR102509

5. D-tagatose 1,6-bisphosphate D-glyceraldehyde-3-phosphate-lyase (glycerone-phosphate-forming), EC 4.1.2.40
   D-Tagatose 1,6-biphosphate <=> Glycerone-phosphate + Glyceraldehyde3-phosphate  (cytosol)
   Genes: NOEMGP_06380 or NOEMGP_07955 or NOEMGP_08645 or NOEMGP_14735
   KEGG R01069; MetaNetX MNXR104798

Subsystem: N-acetyl-D-galactosamine degradation